A KEGG organism pathway
Organism: Aminipila luticellarii (Prokaryotes > Bacteria > Clostridia > Aminipila)
Projected from a reference pathway through KEGG orthologs, so not all of it need apply to this organism.

## Reactions
4-Hydroxy-2-oxopentanoate => Pyruvate + Acetaldehyde. Acetaldehyde + Pyruvate <=> 4-Hydroxy-2-oxopentanoate (R00750, EC 4.1.3.39). Catalysed by 4-hydroxy 2-oxovalerate aldolase: EQM06_01040.

Name of this pathway: Degradation of aromatic compounds - Aminipila luticellarii
KEGG pathway amij01220
Class: Pathway map

Microorganisms are known to be capable of degrading diverse chemical substances including man-made chemicals in the environment that are mostly aromatic compounds. This diagram illustrates combination patterns of reaction modules for biodegradation of aromatic compounds, consisting of three main types of ring dihydroxylation modules, followed by meta- or ortho-cleavage modules, together with an optional preprocessing module for converting methyl group to carboxyl group on the aromatic ring.
